Riboflavin metabolism - Candidatus Profftella armatura (Diaphorina cf. continua)
KEGG pathway parm00740
Organism: Candidatus Profftella armatura (Diaphorina cf. continua) (Prokaryotes > Bacteria > Betaproteobacteria > Profftella)
Genes are placed on KEGG's reference pathway by orthology. The organism may not use every step.
Only part of this genome's gene assignments is listed here.
Class: Metabolism > Metabolism of cofactors and vitamins

Reactions:
  GTP => 2,5-Diamino-6-(5-phospho-D-ribosylamino)pyrimidin-4(3H)-one. GTP + 4 H2O <=> Formate + 2,5-Diamino-6-(5-phospho-D-ribosylamino)pyrimidin-4(3H)-one + 2 Orthophosphate (R00425, EC 3.5.4.25). Catalysed by GTP cyclohydrolase II: ribA (PADco_3210); 3,4-dihydroxy 2-butanone 4-phosphate synthase / GTP cyclohydrolase II: ribB (PADco_1690).
  2,5-Diamino-6-(5-phospho-D-ribosylamino)pyrimidin-4(3H)-one => 5-Amino-6-(5'-phosphoribosylamino)uracil. 2,5-Diamino-6-(5-phospho-D-ribosylamino)pyrimidin-4(3H)-one + H2O <=> 5-Amino-6-(5'-phosphoribosylamino)uracil + Ammonia (R03459, EC 3.5.4.26). Catalysed by diaminohydroxyphosphoribosylaminopyrimidine deaminase / 5-amino-6-(5-phosphoribosylamino)uracil reductase: ribD (PADco_2600).
  5-Amino-6-(5'-phosphoribosylamino)uracil => 5-Amino-6-(5'-phospho-D-ribitylamino)uracil. 5-Amino-6-(5'-phospho-D-ribitylamino)uracil + NADP+ <=> 5-Amino-6-(5'-phosphoribosylamino)uracil + NADPH + H+ (R03458, EC 1.1.1.193). Catalysed by diaminohydroxyphosphoribosylaminopyrimidine deaminase / 5-amino-6-(5-phosphoribosylamino)uracil reductase: ribD.
  D-Ribulose 5-phosphate => L-3,4-Dihydroxybutan-2-one 4-phosphate. D-Ribulose 5-phosphate <=> L-3,4-Dihydroxybutan-2-one 4-phosphate + Formate (R07281, EC 4.1.99.12). Catalysed by 3,4-dihydroxy 2-butanone 4-phosphate synthase / GTP cyclohydrolase II: ribB.
  5-Amino-6-(1-D-ribitylamino)uracil + L-3,4-Dihydroxybutan-2-one 4-phosphate => 6,7-Dimethyl-8-(D-ribityl)lumazine. 5-Amino-6-(1-D-ribitylamino)uracil + L-3,4-Dihydroxybutan-2-one 4-phosphate <=> 6,7-Dimethyl-8-(D-ribityl)lumazine + 2 H2O + Orthophosphate (R04457, EC 2.5.1.78). Catalysed by 6,7-dimethyl-8-ribityllumazine synthase: ribH (PADco_1700).
